Pathway: Nucleotide excision repair - Bifidobacterium animalis subsp. lactis DSM 10140
KEGG pathway blt03420
Organism: Bifidobacterium animalis subsp. lactis DSM 10140 (Prokaryotes > Bacteria > Actinomycetota > Bifidobacterium)
Derived from the reference map by orthology, which does not show that the pathway is active here.
Class: Genetic Information Processing > Replication and repair

Nucleotide excision repair (NER) is a mechanism to recognize and repair bulky DNA damage caused by compounds, environmental carcinogens, and exposure to UV-light. In humans hereditary defects in the NER pathway are linked to at least three diseases: xeroderma pigmentosum (XP), Cockayne syndrome (CS), and trichothiodystrophy (TTD). The repair of damaged DNA involves at least 30 polypeptides within two different sub-pathways of NER known as transcription-coupled repair (TCR-NER) and global genome repair (GGR-NER). TCR refers to the expedited repair of lesions located in the actively transcribed strand of genes by RNA polymerase II (RNAP II). In GGR-NER the first step of damage recognition involves XPC-hHR23B complex together with XPE complex (in prokaryotes, uvrAB complex). The following steps of GGR-NER and TCR-NER are similar.

## Genes
Balat_1021: transcription-repair coupling factor [K03723; EC 5.6.2.4]
Balat_0022: ABC transporter related protein [K03701]
uvrA (Balat_0856): excinuclease ABC subunit A [K03701]
Balat_0986: excinuclease ABC subunit B [K03702]
Balat_0855: excinuclease ABC subunit C [K03703]
Balat_0945: Superfamily I DNA and RNA helicase [K03657; EC 5.6.2.4]
Balat_1257: DNA helicase II [K03657; EC 5.6.2.4]
Balat_1333: ATP-dependent DNA helicase [K03657; EC 5.6.2.4]
Balat_0980: DNA polymerase I [K02335; EC 2.7.7.7]
Balat_0695: LigA [K01972; EC 6.5.1.2]
